Path2Models BMID000000142307: Primary bile acid biosynthesis
Organism: Bacillus licheniformis (strain DSM 13 / ATCC 14580)
2 reactions and 1 gene.
The model assigns no subsystems; reactions are grouped by the KEGG pathway of their KEGG reaction, so a group may be only a fragment of its pathway. Arrows are two-way because the pipeline did not curate directions.

- glycocholate + H2O <-> glycine + cholate in the intracellular. Glycocholate amidohydrolase (EC 3.5.1.24), encoded by BLi04217.
- H2O + Taurocholate <-> taurine + cholate in the intracellular. Taurocholate amidohydrolase (EC 3.5.1.24), encoded by BLi04217.